NT5042 (franciscozorrilla/melanie_screen_GEMs): Cysteine Metabolism
Organism: an organism or community that the file does not name
13 reactions and 10 genes.
The model file names no subsystems; reactions are grouped by the subsystem or pathway that their identifiers have in BiGG, VMH, KEGG or MetaCyc, so a group may be only a fragment of its pathway.

- Cys-Gly + H2O -> L-Cysteine + Glycine in the cytosol. Alanyl aminopeptidase (cys-gly) (EC 3.4.13.18), encoded by NC_014334_2_1157 or NC_014334_2_474.
- O-Acetyl-L-serine + Reduced thioredoxin + Thiosulfate <-> Acetate + L-Cysteine + H+ + Sulfite + Oxidized thioredoxin in the cytosol. Cysteine synthase  Thiosulfate (EC 2.5.1.47, 2.5.1.49, 4.2.99.8), encoded by NC_014334_2_484.
- L-Cysteine + H2O -> Hydrogen sulfide + Ammonium + Pyruvate in the cytosol. Cysteine Desulfhydrase (EC 4.4.1.8), encoded by NC_014334_2_486.
- O-Acetyl-L-serine + Hydrogen sulfide -> Acetate + L-Cysteine + H+ in the cytosol. Cysteine synthase (EC 2.5.1.65), encoded by NC_014334_2_484.
- L-Cysteine -> L-Alanine + Sulfur in the cytosol. Cysteine desulfurase, encoded by NC_014334_2_1157.
- O-Acetyl-L-serine + Hydrogen sulfide -> Acetate + L-Cysteine in the cytosol. Cysteine synthase (EC 2.5.1.47, 2.5.1.65), encoded by NC_014334_2_484.
- 5 H+ + 3 Nicotinamide adenine dinucleotide phosphate - reduced + Sulfite -> 3 H2O + Hydrogen sulfide + 3 Nicotinamide adenine dinucleotide phosphate in the cytosol. Sulfite reductase  NADPH2 (EC 1.8.1.2), encoded by NC_014334_2_960.
- ATP + GTP + H2O + Sulfate -> Adenosine 5'-phosphosulfate + GDP + Phosphate + Diphosphate in the cytosol. Sulfate adenyltransferase (EC 2.7.7.4), encoded by NC_014334_2_1196.
- Adenosine 5'-phosphosulfate + ATP -> ADP + H+ + 3'-Phosphoadenylyl sulfate in the cytosol. Adenylyl-sulfate kinase (EC 2.7.1.25), encoded by NC_014334_2_1837.
- 3'-Phosphoadenylyl sulfate + Reduced thioredoxin -> 2 H+ + Adenosine 3',5'-bisphosphate + Sulfite + Oxidized thioredoxin in the cytosol. Phosphoadenylyl-sulfate reductase (thioredoxin) (EC 1.8.4.8), encoded by NC_014334_2_1558 or NC_014334_2_273.
- H2O + Adenosine 3',5'-bisphosphate -> AMP + Phosphate in the cytosol. 3',5'-bisphosphate nucleotidase (EC 3.1.3.7), no gene assigned.
- Acetyl-CoA + L-Serine <-> O-Acetyl-L-serine + Coenzyme A in the cytosol. Serine O-acetyltransferase (EC 2.3.1.30), encoded by NC_014334_2_1351.
- O-Acetyl-L-serine + Thiosulfate -> Acetate + S-Sulfo-L-cysteine in the cytosol. O-acetyl-L-serine sulfhydrylase (EC 2.5.1.47), encoded by NC_014334_2_484.